Cardiolipin Biosynthesis CL(12:0/13:0/17:0/i-24:0) (SMP0189577)

Organism: Homo sapiens
Category: Metabolite Pathway / Metabolic

Description
Cardiolipin (CL) is an important component of the inner mitochondrial membrane where it constitutes about 20% of the total lipid composition. It is essential for the optimal function of numerous enzymes that are involved in mitochondrial energy metabolism (Wikipedia). Cardiolipin biosynthesis occurs mainly in the mitochondria, but there also exists an alternative synthesis route for CDP-diacylglycerol that takes place in the endoplasmic reticulum. This second route may supplement this pathway. All membrane-localized enzymes are coloured dark green in the image. First, dihydroxyacetone phosphate (or glycerone phosphate) from glycolysis is used by the cytosolic enzyme glycerol-3-phosphate dehydrogenase [NAD(+)] to synthesize sn-glycerol 3-phosphate. Second, the mitochondrial outer membrane enzyme glycerol-3-phosphate acyltransferase esterifies an acyl-group to the sn-1 position of sn-glycerol 3-phosphate to form 1-acyl-sn-glycerol 3-phosphate (lysophosphatidic acid or LPA). Third, the enzyme 1-acyl-sn-glycerol-3-phosphate acyltransferase converts LPA into phosphatidic acid (PA or 1,2-diacyl-sn-glycerol 3-phosphate) by esterifying an acyl-group to the sn-2 position of the glycerol backbone. PA is then transferred to the inner mitochondrial membrane to continue cardiolipin synthesis. Fourth, magnesium-dependent phosphatidate cytidylyltransferase catalyzes the conversion of PA into CDP-diacylglycerol. Fifth, CDP-diacylglycerol--glycerol-3-phosphate 3-phosphatidyltransferase synthesizes phosphatidylglycerophosphate (PGP). Sixth, phosphatidylglycerophosphatase and protein-tyrosine phosphatase dephosphorylates PGP to form phosphatidylglycerol (PG). Last, cardiolipin synthase catalyzes the synthesis of cardiolipin by transferring a phosphatidyl group from a second CDP-diacylglycerol to PG. It requires a divalent metal cation cofactor.

References
PMID 16678169, PMID 21173190, PMID 22409430, PMID 16460752, PMID 24549054, PMID 7772607, PMID 14702039, PMID 17974005